Cardiolipin Biosynthesis CL(18:0/18:0/20:4(5Z,8Z,11Z,14Z)/18:1(9Z)) (SMP0093533, PW094554)

Organism: Rattus norvegicus
Category: Metabolic

Summary
Cardiolipin (CL) is an important component of the inner mitochondrial membrane where it constitutes about 20% of the total lipid composition. It is essential for the optimal function of numerous enzymes that are involved in mitochondrial energy metabolism (Wikipedia). Cardiolipin biosynthesis occurs mainly in the mitochondria, but there also exists an alternative synthesis route for CDP-diacylglycerol that takes place in the endoplasmic reticulum. This second route may supplement this pathway. All membrane-localized enzymes are coloured dark green in the image. First, dihydroxyacetone phosphate (or glycerone phosphate) from glycolysis is used by the cytosolic enzyme glycerol-3-phosphate dehydrogenase [NAD(+)] to synthesize sn-glycerol 3-phosphate. Second, the mitochondrial outer membrane enzyme glycerol-3-phosphate acyltransferase esterifies an acyl-group to the sn-1 position of sn-glycerol 3-phosphate to form 1-acyl-sn-glycerol 3-phosphate (lysophosphatidic acid or LPA). Third, the enzyme 1-acyl-sn-glycerol-3-phosphate acyltransferase converts LPA into phosphatidic acid (PA or 1,2-diacyl-sn-glycerol 3-phosphate) by esterifying an acyl-group to the sn-2 position of the glycerol backbone. PA is then transferred to the inner mitochondrial membrane to continue cardiolipin synthesis. Fourth, magnesium-dependent phosphatidate cytidylyltransferase catalyzes the conversion of PA into CDP-diacylglycerol. Fifth, CDP-diacylglycerol--glycerol-3-phosphate 3-phosphatidyltransferase synthesizes phosphatidylglycerophosphate (PGP). Sixth, phosphatidylglycerophosphatase and protein-tyrosine phosphatase dephosphorylates PGP to form phosphatidylglycerol (PG). Last, cardiolipin synthase catalyzes the synthesis of cardiolipin by transferring a phosphatidyl group from a second CDP-diacylglycerol to PG. It requires a divalent metal cation cofactor.

Reactions
1. NADH + Dihydroxyacetone phosphate + Hydrogen Ion => NAD + Glycerol 3-phosphate; enzyme: Glycerol-3-phosphate dehydrogenase [NAD(+)], cytoplasmic (Gpd1l)
2. Stearoyl-CoA + Glycerol 3-phosphate => Coenzyme A + LPA(18:0/0:0); enzyme: Glycerol-3-phosphate acyltransferase 2, mitochondrial (Gpat2)
3. Stearoyl-CoA + LPA(18:0/0:0) => Coenzyme A + PA(18:0/18:0); enzyme: 1-acylglycerol-3-phosphate O-acyltransferase 1
4. Transport: PA(18:0/18:0) [Mitochondrial Outer Membrane] => PA(18:0/18:0) [Mitochondrial Inner Membrane]
5. Cytidine triphosphate + PA(18:0/18:0) => Pyrophosphate + CDP-DG(18:0/18:0); enzyme: Phosphatidate cytidylyltransferase (Cds2); EC 2.7.7.41
6. CDP-DG(18:0/18:0) + Glycerol 3-phosphate => Cytidine monophosphate + PGP(18:0/18:0); enzyme: CDP-diacylglycerol--glycerol-3-phosphate 3-phosphatidyltransferase (Pgs1); EC 2.7.8.5
7. Water + PGP(18:0/18:0) => PG(18:0/18:0) + Phosphate; enzyme: Phosphatidylglycerophosphatase and protein-tyrosine phosphatase 1 (Ptpmt1)
8. PG(18:0/18:0) + CDP-DG(20:4(5Z,8Z,11Z,14Z)/18:1(9Z)) => Cytidine monophosphate + CL(18:0/18:0/20:4(5Z,8Z,11Z,14Z)/18:1(9Z)); enzyme: Cardiolipin synthase (CMP-forming) (Crls1)

Linked pathways
Glycolysis via Dihydroxyacetone phosphate

Proteins
Phosphatidate cytidylyltransferase (Cds2, G3V8W2); Phosphatidylglycerophosphatase and protein-tyrosine phosphatase 1 (Ptpmt1, G3V7B6); CDP-diacylglycerol--glycerol-3-phosphate 3-phosphatidyltransferase (Pgs1, D4A5W8); Cardiolipin synthase (CMP-forming) (Crls1, Q5U2V5); Glycerol-3-phosphate dehydrogenase [NAD(+)] (Gpd1l, D3ZAP9); Glycerol-3-phosphate acyltransferase 2, mitochondrial (Gpat2, D3ZI76); 1-acylglycerol-3-phosphate O-acyltransferase 1

Metabolites
CDP-DG(18:0/18:0); CDP-DG(20:4(5Z,8Z,11Z,14Z)/18:1(9Z)); CL(18:0/18:0/20:4(5Z,8Z,11Z,14Z)/18:1(9Z)); Coenzyme A; Cytidine monophosphate; Cytidine triphosphate; Dihydroxyacetone phosphate; Glycerol 3-phosphate; Hydrogen Ion; LPA(18:0/0:0); NAD; NADH; PA(18:0/18:0); PG(18:0/18:0); PGP(18:0/18:0); Phosphate; Pyrophosphate; Stearoyl-CoA; Water